Organism: Bos taurus
Category: Metabolite Pathway / Metabolic
Propagated by homology from SMP0040045

## Summary
A triglyceride (TG, triacylglycerol, TAG, or triacylglyceride) is an ester derived from glycerol and three fatty acids. Triglycerides are the main constituents of body fat in humans and other animals, as well as vegetable fat. They are also present in the blood to enable the bidirectional transference of adipose fat and blood glucose from the liver, and are a major component of human skin oils. (Wikipedia) De novo biosynthesis of triglycerides is also known as the phosphatidic acid pathway, and it is mainly associated with the liver and adipose tissue. All membrane-localized enzymes are coloured dark green in the image. First, dihydroxyacetone phosphate (or glycerone phosphate) from glycolysis is used by the cytosolic enzyme glycerol-3-phosphate dehydrogenase [NAD(+)] to synthesize sn-glycerol 3-phosphate. Second, the mitochondrial outer membrane enzyme glycerol-3-phosphate acyltransferase esterifies an acyl-group to the sn-1 position of sn-glycerol 3-phosphate to form 1-acyl-sn-glycerol 3-phosphate (lysophosphatidic acid or LPA). The next three steps are localized to the endoplasmic reticulum membrane. The enzyme 1-acyl-sn-glycerol-3-phosphate acyltransferase converts LPA into phosphatidic acid (1,2-diacyl-sn-glycerol 3-phosphate) by esterifying an acyl-group to the sn-2 position of the glycerol backbone. Next, magnesium-dependent phosphatidate phosphatase catalyzes the conversion of phosphatidic acid into diacylglycerol. Last, the enzyme diacylglycerol O-acyltransferase synthesizes triacylglycerol from diacylglycerol and a fatty acyl-CoA.

## Reactions among these elements
1. Dihydroxyacetone phosphate + NADH => Glycerol 3-phosphate + NAD; catalyst: Glycerol-3-phosphate dehydrogenase [NAD(+)], cytoplasmic (GPD1)
2. Isoeicosanoyl-CoA + Glycerol 3-phosphate => Coenzyme A + LysoPA(i-20:0/0:0); catalyst: Glycerol-3-phosphate acyltransferase (GNPAT)
3. LysoPA(i-20:0/0:0) + Stearoyl-CoA => Coenzyme A + PA(i-20:0/18:0); catalyst: 1-Acyl-sn-glycerol-3-phosphate acyltransferase (AGPAT1)
4. PA(i-20:0/18:0) + Water => DG(i-20:0/18:0/0:0) + Phosphate; catalyst: Phosphatidate phosphatase

## Proteins
Glycerol-3-phosphate dehydrogenase [NAD(+)], cytoplasmic (GPD1, Q5EA88)

## Metabolites
Coenzyme A; DG(i-20:0/18:0/0:0); Dihydroxyacetone phosphate; Glycerol 3-phosphate; Hydrogen Ion; Isoeicosanoyl-CoA; LysoPA(i-20:0/0:0); NAD; NADH; PA(i-20:0/18:0); Phosphate; Stearoyl-CoA; TG(i-20:0/18:0/16:0); Water

## References
PMID 16305752, PMID 16276094, PMID 11860120, PMID 19393038, PMID 11827942, PMID 12077321

Pathway: De Novo Triacylglycerol Biosynthesis TG(i-20:0/18:0/16:0) (SMP0163865)